Phenylalanine metabolism in Staphylococcus aureus M1034
Subsystem of AGORA2 Staphylococcus aureus M1034, a genome-scale metabolic model of Staphylococcus aureus M1034, version 2.01. It holds 11 reactions and 11 genes.

reaction | equation | compartment | EC | gene rule | PMID
3-deoxy-D-arabino-heptulosonate 7-phosphate synthetase | D-Erythrose 4-phosphate + H2O + Phosphoenolpyruvate -> 2-Dehydro-3-deoxy-D-arabino-heptonate 7-phosphate + phosphate | cytosol | 4.1.2.15 | unknown genes and WUS_RS10530 | -
3-dehydroquinate synthase | 2-Dehydro-3-deoxy-D-arabino-heptonate 7-phosphate -> 3-Dehydroquinate + phosphate | cytosol | 4.2.3.4 | WUS_RS12095 | -
3-dehydroquinate dehydratase, irreversible | 3-Dehydroquinate -> 3-Dehydroshikimate + H2O | cytosol | 4.2.1.10 | WUS_RS15005 | -
shikimate dehydrogenase | 3-Dehydroshikimate + H+ + NADPH <-> NADP+ + Shikimate | cytosol | 1.1.1.25 | WUS_RS11175 | -
shikimate kinase | ATP + Shikimate -> ADP + H+ + Shikimate 5-phosphate | cytosol | 2.7.1.71 | 1169259.3.1467_1.peg | -
3-phosphoshikimate 1-carboxyvinyltransferase | Phosphoenolpyruvate + Shikimate 5-phosphate <-> 5-O-(1-Carboxyvinyl)-3-phosphoshikimate + phosphate | cytosol | 2.5.1.19 | 1169259.3.1600_6.peg | -
chorismate synthase | 5-O-(1-Carboxyvinyl)-3-phosphoshikimate -> chorismate + phosphate | cytosol | 4.2.3.5 | 1169259.3.1598_9.peg | -
chorismate mutase | chorismate -> Prephenate | cytosol | 5.4.99.5 | 1169259.3.1276_10.peg | -
L-arogenate:2-oxoglutarate aminotransferase | L-Arogenate + Oxaloacetate <-> L-aspartate + Prephenate | cytosol | 2.6.1.57 | 1169259.3.1064_21.peg or 1169259.3.2282_17.peg | -
prephenate dehydratase | H+ + Prephenate -> CO2 + H2O + keto-phenylpyruvate | cytosol | 4.2.1.51 | 1169259.3.1085_13.peg | -
Phenylalanine Transaminase | 2-Oxoglutarate + L-phenylalanine <-> L-glutamate + keto-phenylpyruvate | cytosol | 2.6.1.1, 2.6.1.42, 2.6.1.5, 2.6.1.57, 2.6.1.58, 2.6.1.9 | 1169259.3.1064_21.peg or 1169259.3.2282_17.peg | -